Nostoc-punctiforme (paromita98/RECONSTRUCTION-OF-GENOME-SCALE-METABOLIC-MODEL): rosmarinic acid biosynthesis I
Organism: Nostoc punctiforme
13 reactions and 4 genes.

- 2-Oxoglutarate + L-Tryptophan <=> L-Glutamate + Indolepyruvate in the cytosol. L-Tryptophan:2-oxoglutarate aminotransferase (EC 2.6.1.1, 2.6.1.57, 2.6.1.27), encoded by NC_010628_1_241149_239992. KEGG R00684; MetaNetX MNXR104947.
- 2-Oxoglutarate + 5-Hydroxy-L-tryptophan <=> L-Glutamate + 5-Hydroxyindolepyruvate in the cytosol. 5-Hydroxy-L-tryptophan:2-oxoglutarate aminotransferase (EC 2.6.1.1, 2.6.1.57, 2.6.1.27), encoded by NC_010628_1_241149_239992. MetaNetX MNXR107675.
- L-Phenylalanine => NH3 + (E)-Cinnamate in the cytosol. L-phenylalanine ammonia-lyase (trans-cinnamate-forming) (EC 4.3.1.25, 4.3.1.24), encoded by NC_010628_1_2512800_2511094. KEGG R00697; MetaNetX MNXR106649.
- ATP + CoA + (E)-Cinnamate => PPi + H+ + AMP + Cinnamoyl-CoA in the cytosol. trans-Cinnamate:CoA ligase (AMP-forming) (EC 6.2.1.12), no gene assigned. KEGG R02255; MetaNetX MNXR107411.
- NAD + PLCT <=> H+ + NADH + Phenylpyruvate in the cytosol. Phenyllactate:NAD+ oxidoreductase (EC 1.1.1.110, 1.1.1.222), encoded by NC_010628_1_3142338_3143318. MetaNetX MNXR106955.
- NADP + PLCT <=> H+ + NADPH + Phenylpyruvate in the cytosol. Phenyllactate:NADP+ oxidoreductase (EC 1.1.1.110, 1.1.1.222), encoded by NC_010628_1_3142338_3143318. MetaNetX MNXR106956.
- ATP + CoA + 4-Coumarate => PPi + H+ + AMP + 4-Coumaroyl-CoA in the cytosol. 4-Coumarate:CoA ligase (AMP-forming) (EC 6.2.1.12), no gene assigned. KEGG R01616; MetaNetX MNXR94998.
- ATP + CoA + Caffeate => PPi + H+ + AMP + Caffeoyl-CoA in the cytosol. Caffeate:CoA ligase (AMP-forming) (EC 6.2.1.12), no gene assigned. KEGG R01943; MetaNetX MNXR96446.
- ATP + CoA + Ferulate => PPi + H+ + AMP + Feruloyl-CoA in the cytosol. Ferulate:CoA ligase (AMP-forming) (EC 6.2.1.34), encoded by NC_010628_1_2510870_2509419. KEGG R02194; MetaNetX MNXR99582.
- ATP + CoA + Sinapate => PPi + H+ + AMP + Sinapoyl-CoA in the cytosol. Sinapate:CoA ligase (AMP-forming) (EC 6.2.1.12), no gene assigned. KEGG R02221; MetaNetX MNXR107386.
- NAD + HPL <=> H+ + NADH + p-hydroxyphenylpyruvate in the cytosol. 4-hydroxyphenyllactate:NAD+ oxidoreductase (EC 1.1.1.110, 1.1.1.222), encoded by NC_010628_1_3142338_3143318. KEGG R03336; MetaNetX MNXR94842.
- NADP + HPL <=> H+ + NADPH + p-hydroxyphenylpyruvate in the cytosol. 4-Hydroxyphenyllactate:NADP+ oxidoreductase (EC 1.1.1.110, 1.1.1.222), encoded by NC_010628_1_3142338_3143318. KEGG R03338; MetaNetX MNXR108104.
- ATP + CoA + 5-Hydroxyferulate => PPi + AMP + 5-Hydroxyferuloyl-CoA in the cytosol. 4-coumarate:CoA ligase (AMP-forming) (EC 6.2.1.12), no gene assigned. KEGG R06583; MetaNetX MNXR110369.